One subsystem of AGORA2 Escherichia coli DEC5A, a genome-scale metabolic model of Escherichia coli DEC5A, version 2.01: 5 reactions and 6 genes.

reaction | equation | compartment | EC | gene rule | PMID
6-phospho-3-hexuloisomerase | D-arabino-6-Phospho-hex-3-ulose <=> D-Fructose 6-phosphate | cytosol | 5.3.1.27 | ECDEC5A_RS04775 or WP_001149589.1 | -
alpha,beta-Dihydroxyethyl-TPP:formaldehyde glycolaldehydetransferase | alpha,beta-Dihydroxyethyl-ThDP + formaldehyde <=> glycerone + H+ + Thiamine diphosphate | cytosol | - | WP_000006821.1 | -
D-Xylulose-5-phosphate:formaldehyde glycolaldehydetransferase | formaldehyde + D-xylulose 5-phosphate(2-) <=> glycerone + Glyceraldehyde 3-phosphate | cytosol | - | WP_000006821.1 | -
formaldehyde dehydrogenase | hydroxymethylglutathione + NAD+ <=> S-formylglutathionate(1-) + H+ + NADH | cytosol | 1.1.1, 1.1.1.284 | ECDEC5A_RS22150 or WP_000842102.1 | -
S-(hydroxymethyl)glutathione:NADP+ oxidoreductase | S-(hydroxymethyl)glutathione(1-) + NADP+ <=> S-formylglutathionate(1-) + H+ + NADPH | cytosol | 1.1.1.284 | WP_000646142.1 or (WP_000842102.1 or ECDEC5A_RS22150) | -

Genes: ECDEC5A_RS04775, WP_001149589.1, WP_000006821.1, ECDEC5A_RS22150, WP_000842102.1, WP_000646142.1

Subsystem: Methane metabolism